AGORA 1.03 Helicobacter canadensis MIT 98-5491: Heme synthesis
Organism: Helicobacter canadensis MIT 98-5491
7 reactions and 6 genes.

reaction | equation | compartment | EC | gene rule | PMID
Ferrochelatase, Cytosol | Fe2+ + Protoporphyrin => 2 H+ + Protoheme | cytosol | - | 537970.15.peg.547 | -
glutamate-1-semialdehyde aminotransferase | L-Glutamate 1-semialdehyde <=> 5-Amino-4-oxopentanoate | cytosol | 5.4.3.8 | 537970.15.peg.1195 | -
Porphobilinogen Synthase | 2 5-Amino-4-oxopentanoate => 2 H2O + H+ + Porphobilinogen | cytosol | 4.2.1.24 | 537970.15.peg.1514 | -
Hydroxymethylbilane Synthase | H2O + 4 Porphobilinogen => Hydroxymethylbilane + 4 Ammonium | cytosol | 2.5.1.61, 4.3.1.8 | 537970.15.peg.1426 | -
Uroporphyrinogen-Iii Synthase | Hydroxymethylbilane => H2O + Uroporphyrinogen III | cytosol | 4.2.1.75 | 537970.15.peg.1049 | -
Uroporphyrinogen Decarboxylase (Uroporphyrinogen Iii) | 4 H+ + Uroporphyrinogen III => 4 CO2 + Coproporphyrinogen III | cytosol | 4.1.1.37 | 537970.15.peg.1094 | -
uroporphyrinogen decarboxylase (uroporphyrinogen I) | UroporphyrinogenI + 4 H+ => 4 CO2 + Coproporphyrinogen I | cytosol | - | 537970.15.peg.1094 | -